AraGEM2010_copy (LucianaMartins26/DielModels): Carbon fixation in photosynthetic organisms
Organism: Arabidopsis thaliana
14 reactions and 16 genes.
The model file names no subsystems; reactions are grouped by the subsystem or pathway that their identifiers have in BiGG, VMH, KEGG or MetaCyc, so a group may be only a fragment of its pathway.

reaction | equation | compartment | EC | gene rule | PMID
R01523_c_Day: phosphoribulokinase (PRK) / phosphopentokinase | ATP_c + D-Ribulose 5-phosphate → ADP_c + D-Ribulose 1,5-bisphosphate | c_Day | - | PRK | -
R01523_p_Day: phosphoribulokinase (PRK) / phosphopentokinase | ATP_p + D-Ribulose 5-phosphate → ADP_p + D-Ribulose 1,5-bisphosphate | p_Day | - | PRK | -
R00024_p_Day: ribulose bisphosphate carboxylase small chain 1A / RuBisCO small subunit 1A (RBCS-1A) (ATS1A) | CO2_p + D-Ribulose 1,5-bisphosphate + H2O_p → 2 3-Phospho-D-glycerate_p | p_Day | - | rbcL or RBCS1A or RBCS3B or RBCS2B or RBCS1B | -
R01829_c_Day: fructose-bisphosphate aldolase, putative | D-Erythrose 4-phosphate + Glycerone phosphate_c → Sedoheptulose 1,7-bisphosphate | c_Day | - | PDE345 or FBA1 or FBA6 or FBA8 or FBA7 or FBA5 or FBA2 or FBA4 | -
R01845_c_Day: sedoheptulose-1,7-bisphosphatase, chloroplast / sedoheptulose-bisphosphatase | H2O_c + Sedoheptulose 1,7-bisphosphate → Orthophosphate_c + Sedoheptulose 7-phosphate | c_Day | - | FBP or HCEF1 | -
R01829_p_Day: fructose-bisphosphate aldolase, putative | D-Erythrose 4-phosphate + Glycerone phosphate_p → Sedoheptulose 1,7-bisphosphate | p_Day | - | PDE345 or FBA1 or FBA6 or FBA8 or FBA7 or FBA5 or FBA2 or FBA4 | -
R01845_p_Day: sedoheptulose-1,7-bisphosphatase, chloroplast / sedoheptulose-bisphosphatase | H2O_p + Sedoheptulose 1,7-bisphosphate → Orthophosphate_p + Sedoheptulose 7-phosphate | p_Day | - | FBP or HCEF1 | -
R01523_c_Night: phosphoribulokinase (PRK) / phosphopentokinase | ATP_c + D-Ribulose 5-phosphate → ADP_c + D-Ribulose 1,5-bisphosphate | c_Night | - | PRK | -
R01523_p_Night: phosphoribulokinase (PRK) / phosphopentokinase | ATP_p + D-Ribulose 5-phosphate → ADP_p + D-Ribulose 1,5-bisphosphate | p_Night | - | PRK | -
R00024_p_Night: ribulose bisphosphate carboxylase small chain 1A / RuBisCO small subunit 1A (RBCS-1A) (ATS1A) | CO2_p + D-Ribulose 1,5-bisphosphate + H2O_p → 2 3-Phospho-D-glycerate_p | p_Night | - | rbcL or RBCS1A or RBCS3B or RBCS2B or RBCS1B | -
R01829_c_Night: fructose-bisphosphate aldolase, putative | D-Erythrose 4-phosphate + Glycerone phosphate_c → Sedoheptulose 1,7-bisphosphate | c_Night | - | PDE345 or FBA1 or FBA6 or FBA8 or FBA7 or FBA5 or FBA2 or FBA4 | -
R01845_c_Night: sedoheptulose-1,7-bisphosphatase, chloroplast / sedoheptulose-bisphosphatase | H2O_c + Sedoheptulose 1,7-bisphosphate → Orthophosphate_c + Sedoheptulose 7-phosphate | c_Night | - | FBP or HCEF1 | -
R01829_p_Night: fructose-bisphosphate aldolase, putative | D-Erythrose 4-phosphate + Glycerone phosphate_p → Sedoheptulose 1,7-bisphosphate | p_Night | - | PDE345 or FBA1 or FBA6 or FBA8 or FBA7 or FBA5 or FBA2 or FBA4 | -
R01845_p_Night: sedoheptulose-1,7-bisphosphatase, chloroplast / sedoheptulose-bisphosphatase | H2O_p + Sedoheptulose 1,7-bisphosphate → Orthophosphate_p + Sedoheptulose 7-phosphate | p_Night | - | FBP or HCEF1 | -

Genes: rbcL, RBCS1A, RBCS3B, RBCS2B, RBCS1B, PRK, PDE345, FBA1, FBA6, FBA8, FBA7, FBA5, FBA2, FBA4, FBP, HCEF1